# Pantothenate and CoA biosynthesis - Paenibacillus polymyxa M1
KEGG pathway ppo00770
Organism: Paenibacillus polymyxa M1 (Prokaryotes > Bacteria > Bacilli > Paenibacillus)
Projected from a reference pathway through KEGG orthologs, so not all of it need apply to this organism.
Class: Metabolism > Metabolism of cofactors and vitamins

[Pantothenate biosynthesis, valine/L-aspartate => pantothenate (module M00119, complete in this genome)]
1. L-Valine <=> 3-Methyl-2-oxobutanoic acid. L-Valine + 2-Oxoglutarate <=> 3-Methyl-2-oxobutanoic acid + L-Glutamate (R01214, EC 2.6.1.42). Catalysed by branched-chain amino acid aminotransferase: ilvE (PPM_3869).
2. 3-Methyl-2-oxobutanoic acid => 2-Dehydropantoate. 5,10-Methylenetetrahydrofolate + 3-Methyl-2-oxobutanoic acid + H2O <=> Tetrahydrofolate + 2-Dehydropantoate (R01226, EC 2.1.2.11). Catalysed by 3-methyl-2-oxobutanoate hydroxymethyltransferase: panB (PPM_2903).
3. 2-Dehydropantoate <=> (R)-Pantoate. (R)-Pantoate + NADP+ <=> 2-Dehydropantoate + NADPH + H+ (R02472, EC 1.1.1.169). Catalysed by 2-dehydropantoate 2-reductase: ykpB (PPM_0652), apbA (PPM_2418), panE (PPM_3372).
4. New starting compound: L-Aspartate => beta-Alanine. L-Aspartate <=> beta-Alanine + CO2 (R00489, EC 4.1.1.11). Catalysed by aspartate 1-decarboxylase: panD (PPM_2901).
5. (R)-Pantoate + beta-Alanine => Pantothenate. ATP + (R)-Pantoate + beta-Alanine <=> AMP + Diphosphate + Pantothenate (R02473, EC 6.3.2.1). Catalysed by pantoate--beta-alanine ligase: panC (PPM_2902).

[Coenzyme A biosynthesis, pantothenate => CoA (module M00120, complete in this genome)]
1. Pantothenate => D-4'-Phosphopantothenate. ATP + Pantothenate <=> ADP + D-4'-Phosphopantothenate (R03018, EC 2.7.1.33). Catalysed by type III pantothenate kinase: panK (PPM_0057).
2. D-4'-Phosphopantothenate => (R)-4'-Phosphopantothenoyl-L-cysteine. CTP + D-4'-Phosphopantothenate + L-Cysteine <=> CMP + Diphosphate + (R)-4'-Phosphopantothenoyl-L-cysteine (R04231, EC 6.3.2.5). Catalysed by phosphopantothenoylcysteine decarboxylase / phosphopantothenate---cysteine ligase: dfp (PPM_3133).
3. (R)-4'-Phosphopantothenoyl-L-cysteine => Pantetheine 4'-phosphate. (R)-4'-Phosphopantothenoyl-L-cysteine <=> Pantetheine 4'-phosphate + CO2 (R03269, EC 4.1.1.36). Catalysed by phosphopantothenoylcysteine decarboxylase / phosphopantothenate---cysteine ligase: dfp.
4. Pantetheine 4'-phosphate <=> Dephospho-CoA. ATP + Pantetheine 4'-phosphate <=> Diphosphate + Dephospho-CoA (R03035, EC 2.7.7.3). Catalysed by pantetheine-phosphate adenylyltransferase: coaD (PPM_1837).
5. Dephospho-CoA => CoA. ATP + Dephospho-CoA <=> ADP + CoA (R00130, EC 2.7.1.24). Catalysed by dephospho-CoA kinase: coaE (PPM_1587).

[Further reactions]
* 3-Aminopropanal => beta-Alanine. 3-Aminopropanal + NAD+ + H2O <=> beta-Alanine + NADH + H+ (R00904, EC 1.2.1.3). Catalysed by aldehyde dehydrogenase (NAD+): aldH (PPM_0074).
* CoA + Apo-[acyl-carrier protein] => Acyl-carrier protein + Adenosine 3',5'-bisphosphate. CoA + Apo-[acyl-carrier protein] <=> Adenosine 3',5'-bisphosphate + Acyl-carrier protein (R01625, EC 2.7.8.7, 2.7.8.-). Catalysed by holo-[acyl-carrier protein] synthase: acpS (PPM_0717); 4'-phosphopantetheinyl transferase: sfp1 (PPM_1432), sfp3 (PPM_3224).
* Pyruvate => (S)-2-Acetolactate. (S)-2-Acetolactate + CO2 <=> 2 Pyruvate (R00226, EC 2.2.1.6). Catalysed by acetolactate synthase I/II/III large subunit: ilvB1 (PPM_0075), ilvB3 (PPM_1342), alsS (PPM_2052); acetolactate synthase I/III small subunit: ilvN (PPM_1343).
* (S)-2-Acetolactate => (R)-2,3-Dihydroxy-3-methylbutanoate. (R)-2,3-Dihydroxy-3-methylbutanoate + NADP+ <=> (S)-2-Acetolactate + NADPH + H+ (R04439, EC 1.1.1.86). Catalysed by ketol-acid reductoisomerase: ilvC (PPM_1344).
* (R)-2,3-Dihydroxy-3-methylbutanoate => 3-Methyl-2-oxobutanoic acid. (R)-2,3-Dihydroxy-3-methylbutanoate <=> 3-Methyl-2-oxobutanoic acid + H2O (R04441, EC 4.2.1.9). Catalysed by dihydroxy-acid dehydratase: ilvD (PPM_3812).
* Pantetheine => Pantetheine 4'-phosphate. ATP + Pantetheine <=> ADP + Pantetheine 4'-phosphate (R02971, EC 2.7.1.33). Catalysed by type III pantothenate kinase: panK.
* N-((R)-Pantothenoyl)-L-cysteine => (R)-4'-Phosphopantothenoyl-L-cysteine. ATP + N-((R)-Pantothenoyl)-L-cysteine <=> ADP + (R)-4'-Phosphopantothenoyl-L-cysteine (R04391, EC 2.7.1.33). Catalysed by type III pantothenate kinase: panK.

[Modules complete in this genome]
* Valine/isoleucine biosynthesis, pyruvate => valine / 2-oxobutanoate => isoleucine (M00019)
* Pantothenate biosynthesis, valine/L-aspartate => pantothenate (M00119)
* Coenzyme A biosynthesis, pantothenate => CoA (M00120)
